One subsystem of AGORA2 Escherichia coli 178900, a genome-scale metabolic model of Escherichia coli 178900, version 2.01: 8 reactions and 12 genes.

reaction | equation | compartment | EC | gene rule | PMID
2-Dehydro-3-deoxy-L-arabinonate hydro-lyase | 2-Dehydro-3-deoxy-L-pentonate → 2,5-Dioxopentanoate + H2O | cytosol | 4.2.1.43 | EC178900_RS13140 or WP_000048193.1 | -
L-ascorbate 6-phosphate lactonase | L-ascorbate-6-phosphate + H2O → 3-keto-L-gulonate-6-phosphate + H+ | cytosol | 3.1.1.- | EC178900_RS24860 | -
galactarate dehydratase | D-Galactarate → 5-Dehydro-4-deoxy-D-glucarate + H2O | cytosol | 4.2.1.42 | EC178900_RS19105 or (WP_001383310.1 or EC178900_RS22590 or WP_001226588.1 or EC178900_RS13075) | -
5-dehydro-4-deoxyglucarate aldolase | 5-Dehydro-4-deoxy-D-glucarate → 2-Hydroxy-3-oxopropanoate + Pyruvate | cytosol | 4.1.2.20 | EC178900_RS19095 | -
2-dehydro-3-deoxyglucarate aldolase (EC 4.1.2.20) | 2-Hydroxy-3-oxopropanoate + Pyruvate ⇌ 2-Dehydro-3-deoxy-D-glucarate | cytosol | 4.1.2.20 | EC178900_RS19095 | -
glucarate dehydratase | D-glucarate(2-) → 5-Dehydro-4-deoxy-D-glucarate + H2O | cytosol | 4.2.1.40 | WP_000098255.1 or EC178900_RS16950 | -
D-glucarate hydro-lyase | D-glucarate(2-) → 2-Dehydro-3-deoxy-D-glucarate + H2O | cytosol | 4.2.1.40 | WP_000098255.1 or EC178900_RS16950 | -
L-Gulono-1,4-lactone lactonohydrolase | L-gulono-1,4-lactone + H2O ⇌ L-gulonate + H+ | cytosol | - | WP_000635545.1 | -

Subsystem: Ascorbate and aldarate metabolism